Model Exported from COBRA Toolbox (emilpaulitz/PCM): MetaCyc:photorespiration III
Organism: Arabidopsis thaliana
4 reactions and 8 genes.

1. RuBisCO (RBO_h), EC 4.1.1.39
   O2, oxygen + Ribulose 1,5-bisphosphate + 3 rubisco carboxylation/oxygenation constraint -> 2 H+, proton + 3-Phosphoglycerate + 2-Phosphoglycolate  (chloroplast)
   Genes: ((lcl_NC_033798.1_prot_XP_020268437.1_1872 or rbcL_GeneID:33018184_ribulose_1) and RBCS1A) or ((lcl_NC_033798.1_prot_XP_020268437.1_1872 or rbcL_GeneID:33018184_ribulose_1) and RBCS3B) or ((lcl_NC_033798.1_prot_XP_020268437.1_1872 or rbcL_GeneID:33018184_ribulose_1) and RBCS2B) or ((lcl_NC_033798.1_prot_XP_020268437.1_1872 or rbcL_GeneID:33018184_ribulose_1) and RBCS1B)

2. 2-phosphoglycolate phosphohydrolase (R01334), EC 3.1.3.18
   H2O, water + 2-Phosphoglycolate -> Orthophosphate + Glycolate  (chloroplast)
   Genes: LOC109830563 or lcl_NC_033795.1_prot_XP_020253452.1_1358

3. D-glycerate:NAD+ 2-oxidoreductase (R01388), EC 1.1.1.26, 1.1.1.29, 1.1.1.81
   NADH + Hydroxypyruvate -> NAD+ + Glycerate  (chloroplast)
   Note: Imported from aragem model, gpr from Uniprot

4. GCEA kinase (GCEAK_h), EC 2.7.1.31
   Adenosine 5-triphosphate + Glycerate -> Adenosine 5-diphosphate + H+, proton + 3-Phosphoglycerate  (chloroplast)